# Terpenoid backbone biosynthesis - Psychrobacter sp. G
KEGG pathway pso00900
Organism: Psychrobacter sp. G (Prokaryotes > Bacteria > other Gammaproteobacteria > Psychrobacter)
Projected from a reference pathway through KEGG orthologs, so not all of it need apply to this organism.
Class: Metabolism > Metabolism of terpenoids and polyketides

Terpenoids, also known as isoprenoids, are a large class of natural products consisting of isoprene (C5) units. There are two biosynthetic pathways, the mevalonate pathway and the non-mevalonate pathway or the MEP/DOXP pathway, for the terpenoid building blocks: isopentenyl diphosphate (IPP) and dimethylallyl diphosphate (DMAPP). The action of prenyltransferases then generates higher-order building blocks: geranyl diphosphate (GPP), farsenyl diphosphate (FPP), and geranylgeranyl diphosphate (GGPP), which are the precursors of monoterpenoids (C10), sesquiterpenoids (C15), and diterpenoids (C20), respectively. Condensation of these building blocks gives rise to the precursors of sterols (C30) and carotenoids (C40). The MEP/DOXP pathway is absent in higher animals and fungi, but in green plants the MEP/DOXP and mevalonate pathways co-exist in separate cellular compartments. The MEP/DOXP pathway, operating in the plastids, is responsible for the formation of essential oil monoterpenes and linalyl acetate, some sesquiterpenes, diterpenes, and carotenoids and phytol. The mevalonate pathway, operating in the cytosol, gives rise to triterpenes, sterols, and most sesquiterpenes.

## C5 isoprenoid biosynthesis, non-mevalonate pathway (module M00096, partly present)
1) D-Glyceraldehyde 3-phosphate + Pyruvate <=> 1-Deoxy-D-xylulose 5-phosphate. Pyruvate + D-Glyceraldehyde 3-phosphate <=> 1-Deoxy-D-xylulose 5-phosphate + CO2 (R05636, EC 2.2.1.7). Catalysed by 1-deoxy-D-xylulose-5-phosphate synthase: PSYCG_01450.
2) 1-Deoxy-D-xylulose 5-phosphate => 2-C-Methyl-D-erythritol 4-phosphate. 2-C-Methyl-D-erythritol 4-phosphate + NADP+ <=> 1-Deoxy-D-xylulose 5-phosphate + NADPH + H+ (R05688, EC 1.1.1.267). Catalysed by 1-deoxy-D-xylulose-5-phosphate reductoisomerase: PSYCG_08825.
3) 2-C-Methyl-D-erythritol 4-phosphate => 4-(Cytidine 5'-diphospho)-2-C-methyl-D-erythritol. 2-C-Methyl-D-erythritol 4-phosphate + CTP <=> 4-(Cytidine 5'-diphospho)-2-C-methyl-D-erythritol + Diphosphate (R05633, EC 2.7.7.60). Catalysed by 2-C-methyl-D-erythritol 4-phosphate cytidylyltransferase: PSYCG_10185.
4) 4-(Cytidine 5'-diphospho)-2-C-methyl-D-erythritol => 2-Phospho-4-(cytidine 5'-diphospho)-2-C-methyl-D-erythritol. 4-(Cytidine 5'-diphospho)-2-C-methyl-D-erythritol + ATP <=> 2-Phospho-4-(cytidine 5'-diphospho)-2-C-methyl-D-erythritol + ADP (R05634, EC 2.7.1.148). Catalysed by 4-diphosphocytidyl-2-C-methyl-D-erythritol kinase: PSYCG_01160.
5) 2-Phospho-4-(cytidine 5'-diphospho)-2-C-methyl-D-erythritol => 2-C-Methyl-D-erythritol 2,4-cyclodiphosphate. 2-Phospho-4-(cytidine 5'-diphospho)-2-C-methyl-D-erythritol <=> 2-C-Methyl-D-erythritol 2,4-cyclodiphosphate + CMP (R05637, EC 4.6.1.12). Catalysed by 2-C-methyl-D-erythritol 2,4-cyclodiphosphate synthase: ispF (PSYCG_06020).
6) 2-C-Methyl-D-erythritol 2,4-cyclodiphosphate => 1-Hydroxy-2-methyl-2-butenyl 4-diphosphate. 2-C-Methyl-D-erythritol 2,4-cyclodiphosphate + 2 Reduced ferredoxin <=> 1-Hydroxy-2-methyl-2-butenyl 4-diphosphate + H2O + 2 Oxidized ferredoxin (R08689, EC 1.17.7.1). Catalysed by (E)-4-hydroxy-3-methylbut-2-enyl-diphosphate synthase: PSYCG_03560. Alternatively: 1-Hydroxy-2-methyl-2-butenyl 4-diphosphate + H2O + Oxidized flavodoxin <=> 2-C-Methyl-D-erythritol 2,4-cyclodiphosphate + Reduced flavodoxin (R10859, EC 1.17.7.3). Catalysed by (E)-4-hydroxy-3-methylbut-2-enyl-diphosphate synthase: PSYCG_03560.
7) 1-Hydroxy-2-methyl-2-butenyl 4-diphosphate => Isopentenyl diphosphate. 1-Hydroxy-2-methyl-2-butenyl 4-diphosphate + 2 Reduced ferredoxin + 2 H+ <=> Isopentenyl diphosphate + 2 Oxidized ferredoxin + H2O (R05884, EC 1.17.7.4). Catalysed by 4-hydroxy-3-methylbut-2-en-1-yl diphosphate reductase: PSYCG_10865.
8) Isopentenyl diphosphate <=> Dimethylallyl diphosphate. Reaction R01123. No gene is listed for this step.

## C10-C20 isoprenoid biosynthesis, bacteria (module M00364, partly present)
1) Dimethylallyl diphosphate + Isopentenyl diphosphate => Geranyl diphosphate. Dimethylallyl diphosphate + Isopentenyl diphosphate <=> Diphosphate + Geranyl diphosphate (R01658, EC 2.5.1.1). Catalysed by farnesyl diphosphate synthase: PSYCG_12035.
2) Geranyl diphosphate + Isopentenyl diphosphate => trans,trans-Farnesyl diphosphate. Geranyl diphosphate + Isopentenyl diphosphate <=> Diphosphate + trans,trans-Farnesyl diphosphate (R02003, EC 2.5.1.10). Catalysed by farnesyl diphosphate synthase: PSYCG_12035.
3) trans,trans-Farnesyl diphosphate + Isopentenyl diphosphate => Geranylgeranyl diphosphate. Reaction R02061. No gene is listed for this step.

## Further reactions
  Acetyl-CoA <=> Acetoacetyl-CoA. 2 Acetyl-CoA <=> CoA + Acetoacetyl-CoA (R00238, EC 2.3.1.9). Catalysed by acetyl-CoA C-acetyltransferase: PSYCG_01625, PSYCG_05585, PSYCG_08070.
  1-Hydroxy-2-methyl-2-butenyl 4-diphosphate => Dimethylallyl diphosphate. Dimethylallyl diphosphate + 2 Oxidized ferredoxin + H2O <=> 1-Hydroxy-2-methyl-2-butenyl 4-diphosphate + 2 Reduced ferredoxin + 2 H+ (R08210, EC 1.17.7.4). Catalysed by 4-hydroxy-3-methylbut-2-en-1-yl diphosphate reductase: PSYCG_10865.
  trans,trans-Farnesyl diphosphate => di-trans,poly-cis-Undecaprenyl diphosphate. trans,trans-Farnesyl diphosphate + 8 Isopentenyl diphosphate <=> di-trans,poly-cis-Undecaprenyl diphosphate + 8 Diphosphate (R06447, EC 2.5.1.31). Catalysed by undecaprenyl diphosphate synthase: PSYCG_08835.
  trans,trans-Farnesyl diphosphate => all-trans-Octaprenyl diphosphate. trans,trans-Farnesyl diphosphate + 5 Isopentenyl diphosphate <=> all-trans-Octaprenyl diphosphate + 5 Diphosphate (R09248, EC 2.5.1.90). Catalysed by octaprenyl-diphosphate synthase: PSYCG_09080.
